Path2Models BMID000000142587: Chloroalkane and chloroalkene degradation
Organism: Francisella cf. novicida (strain 3523)
2 reactions and 1 gene.
The model assigns no subsystems; reactions are grouped by the KEGG pathway of their KEGG reaction, so a group may be only a fragment of its pathway. Arrows are two-way because the pipeline did not curate directions.

reaction | equation | compartment | EC | gene rule | PMID
MNXR15972_i: trans-3-Chloro-2-propene-1-ol:NAD+ oxidoreductase | H(+) + NADH(2-) + trans-3-Chloroallyl aldehyde <=> 3-chloroprop-2-en-1-ol + NAD(+) | intracellular | 1.1.1.1 | FN3523_0374 | -
MNXR15973_i: cis-3-chloro-2-propene-1-ol:NAD+ oxidoreductase | H(+) + NADH(2-) + cis-3-Chloroallyl aldehyde <=> cis-3-chloroprop-2-en-1-ol + NAD(+) | intracellular | 1.1.1.1 | FN3523_0374 | -